One subsystem of AGORA2 Salmonella enterica subsp enterica serovar Newport str CVM 19443, a genome-scale metabolic model of Salmonella enterica subsp enterica serovar Newport str CVM 19443, version 2.01: 3 reactions and 1 gene.

1. 3-fluorocyclohexadiene-cis,cis-1,2-diol-1-carboxylate:NAD+oxidoreductase (decarboxylating)
   3-Fluorocyclohexadiene-cis,cis-1,2-diol-1-carboxylate + NAD+ → 3-Fluorocatechol + CO2 + NADH  (cytosol)
   Genes: WP_001112172.1

2. 4-fluorocyclohexadiene-cis,cis-1,2-diol-1-carboxylate:NAD+oxidoreductase (decarboxylating)
   4-Fluorocyclohexadiene-cis,cis-1,2-diol-1-carboxylate + NAD+ ⇌ 4-Fluorocatechol + CO2 + NADH  (cytosol)
   Genes: WP_001112172.1

3. 5-Fluorocyclohexadiene-cis,cis-1,2-diol-1-carboxylate:NAD+oxidoreductase (decarboxylating)
   5-Fluorocyclohexadiene-cis,cis-1,2-diol-1-carboxylate + NAD+ ⇌ 4-Fluorocatechol + CO2 + NADH  (cytosol)
   Genes: WP_001112172.1

Subsystem: Fluorobenzoate degradation